One subsystem of Path2Models BMID000000142307, a genome-scale metabolic model of Bacillus licheniformis (strain DSM 13 / ATCC 14580): 24 reactions and 14 genes.
The model assigns no subsystems; reactions are grouped by the KEGG pathway of their KEGG reaction, so a group may be only a fragment of its pathway. Arrows are two-way because the pipeline did not curate directions.

reaction | equation | compartment | EC | gene rule | PMID
R03898 | H2O + citraconate(2-) <-> D-erythro-3-methylmalate(2-) | intracellular | 4.2.1.35 | BLi02955 or BLi02956 | -
(2R,3S)-3-methylmalate:NAD+ oxidoreductase | NADH(2-) + CO(2) + 2-oxobutanoate <-> D-erythro-3-methylmalate(2-) + NAD(+) | intracellular | 1.1.1.85, 1.1.1.n5 | BLi02957 | -
L-leucine:NAD+ oxidoreductase (deaminating) | H(+) + NADH(2-) + NH4(+) + 4-methyl-2-oxopentanoate <-> L-leucine zwitterion + H2O + NAD(+) | intracellular | 1.4.1.9 | BLi02585 or BLi02962 or BLi04084 | -
L-Leucine:2-oxoglutarate aminotransferase | 4-methyl-2-oxopentanoate + L-glutamate <-> L-leucine zwitterion + 2-oxoglutarate | intracellular | 2.6.1.42, 2.6.1.6, 2.6.1.67 | BLi02962 or BLi04084 or BLi02585 | -
L-Valine:2-oxoglutarate aminotransferase | 3-methyl-2-oxobutanoate + L-glutamate <-> L-valine zwitterion + 2-oxoglutarate | intracellular | 2.6.1.42, 2.6.1.6 | BLi02962 or BLi04084 or BLi02585 or BLi04237 | -
L-Isoleucine:2-oxoglutarate aminotransferase | 2-oxoglutarate + L-isoleucine zwitterion <-> (S)-3-methyl-2-oxovalerate + L-glutamate | intracellular | 2.6.1.42, 2.6.1.67 | BLi02962 or BLi04084 or BLi02585 | -
(R)-2,3-Dihydroxy-3-methylpentanoate hydro-lyase | H2O + (S)-3-methyl-2-oxovalerate <-> (2R,3R)-2,3-dihydroxy-3-methylpentanoate | intracellular | 4.2.1.9 | BLi02324 | -
(R)-2,3-Dihydroxy-3-methylpentanoate:NADP+ oxidoreductase (isomerizing) | H(+) + (R)-3-hydroxy-3-methyl-2-oxopentanoate + NADPH <-> (2R,3R)-2,3-dihydroxy-3-methylpentanoate + NADP(+) | intracellular | 1.1.1.86 | BLi02959 | -
(R)-2,3-Dihydroxy-3-methylbutanoate:NADP+ oxidoreductase (isomerizing) | H(+) + 3-hydroxy-3-methyl-2-oxobutanoate + NADPH <-> NADP(+) + 2,3-dihydroxy-3-methylbutanoate | intracellular | 1.1.1.86 | BLi02959 | -
2,3-Dihydroxy-3-methylbutanoate hydro-lyase | 2,3-dihydroxy-3-methylbutanoate <-> H2O + 3-methyl-2-oxobutanoate | intracellular | 4.2.1.9 | BLi02324 | -
acetyl-CoA:3-methyl-2-oxobutanoate C-acetyltransferase (thioester-hydrolysing, carboxymethyl-forming) | H2O + acetyl-CoA(4-) + 3-methyl-2-oxobutanoate <-> H(+) + CoA + (2S)-2-isopropylmalate(2-) | intracellular | 2.3.3.13, 4.1.3.12 | BLi02958 | -
2-Isopropylmalate hydro-lyase | (2S)-2-isopropylmalate(2-) <-> 2-isopropylmaleate(2-) + H2O | intracellular | 4.2.1.33 | BLi02955 or BLi02956 | -
3-Isopropylmalate hydro-lyase | (2R,3S)-3-isopropylmalate(2-) <-> 2-isopropylmaleate(2-) + H2O | intracellular | 4.2.1.33 | BLi02955 or BLi02956 | -
L-Valine:pyruvate aminotransferase | 3-methyl-2-oxobutanoate + L-alanine zwitterion <-> L-valine zwitterion + pyruvate | intracellular | 2.6.1.66 | BLi04237 or BLi02585 or BLi02962 or BLi04084 | -
pyruvate:2-oxobutanoate acetaldehydetransferase (decarboxylating) | H(+) + 2-oxobutanoate + pyruvate <-> (S)-2-hydroxy-2-ethyl-3-oxobutanoate + CO(2) | intracellular | 2.2.1.6, 4.1.3.18 | BLi02960 or BLi02961 or BLi03848 | -
(S)-2-Aceto-2-hydroxybutanoate:NADP+ oxidoreductase (isomerizing) | (S)-2-hydroxy-2-ethyl-3-oxobutanoate <-> (R)-3-hydroxy-3-methyl-2-oxopentanoate | intracellular | 1.1.1.86, 5.4.99.3 | BLi02959 | -
pyruvate:pyruvate acetaldehydetransferase (decarboxylating) | H(+) + 2 pyruvate <-> CO(2) + 2-acetyllactate | intracellular | 2.2.1.6, 4.1.3.18 | BLi02960 or BLi02961 or BLi03848 | -
2-Acetolactate methylmutase | 3-hydroxy-3-methyl-2-oxobutanoate <-> 2-acetyllactate | intracellular | 1.1.1.86, 5.4.99.3 | BLi02959 | -
R01652 | H(+) + (2S)-2-isopropyl-3-oxosuccinate(2-) <-> CO(2) + 4-methyl-2-oxopentanoate | intracellular | 1.1.1.85 | BLi02957 | -
L-Valine:NAD+ oxidoreductase(deaminating) | H(+) + NADH(2-) + NH4(+) + 3-methyl-2-oxobutanoate <-> L-valine zwitterion + H2O + NAD(+) | intracellular | 1.4.1.23, 1.4.1.9 | BLi02585 or BLi02962 or BLi04084 or BLi04237 | -
3-Isopropylmalate:NAD+ oxidoreductase | H(+) + NADH(2-) + (2S)-2-isopropyl-3-oxosuccinate(2-) <-> NAD(+) + (2R,3S)-3-isopropylmalate(2-) | intracellular | 1.1.1.85 | BLi02957 | -
L-Isoleucine:NAD+ oxidoreductase(deaminating) | H2O + L-isoleucine zwitterion + NAD(+) <-> H(+) + NADH(2-) + NH4(+) + (S)-3-methyl-2-oxovalerate | intracellular | 1.4.1.9 | BLi02585 or BLi02962 or BLi04084 | -
L-threonine ammonia-lyase (2-oxobutanoate-forming) | NH4(+) + 2-oxobutanoate <-> L-threonine zwitterion | intracellular | 4.3.1.19 | BLi02315 | -
(R)-2-Methylmalate hydro-lyase | H2O + citraconate(2-) <-> D-citramalate(2-) | intracellular | 4.2.1.35 | BLi02955 or BLi02956 | -

Genes: BLi02315, BLi02585, BLi02962, BLi04084, BLi04237, BLi02955, BLi02956, BLi02957, BLi02959, BLi02958, BLi02324, BLi02960, BLi02961, BLi03848

Subsystem: Valine, leucine and isoleucine biosynthesis